Pathway: Degradation of flavonoids - Actinoplanes sp. NBRC 14428
KEGG pathway actr00946
Organism: Actinoplanes sp. NBRC 14428 (Prokaryotes > Bacteria > Actinomycetota > Actinoplanes)
Genes are placed on KEGG's reference pathway by orthology. The organism may not use every step.
Class: Metabolism > Biosynthesis of other secondary metabolites

[Reactions]
  Daidzin => Daidzein. Daidzin + H2O <=> Daidzein + beta-D-Glucose (R13051, EC 3.2.1.21). Catalysed by beta-glucosidase: Asp14428_00800, Asp14428_24200, Asp14428_30110; beta-glucosidase: Asp14428_21090, Asp14428_52590, bglB (Asp14428_69780).
  Genistin => Genistein. Genistin + H2O <=> Genistein + beta-D-Glucose (R13052, EC 3.2.1.21). Catalysed by beta-glucosidase: Asp14428_00800, Asp14428_24200, Asp14428_30110; beta-glucosidase: Asp14428_21090, Asp14428_52590, bglB.
  Rutin => Isoquercitrin. Rutin + H2O <=> Isoquercitrin + beta-L-Rhamnose (R13063, EC 3.2.1.40). Catalysed by alpha-L-rhamnosidase: Asp14428_11180, Asp14428_65270, Asp14428_66770.
  Isoquercitrin => Quercetin. Isoquercitrin + H2O <=> Quercetin + beta-D-Glucose (R13065, EC 3.2.1.21). Catalysed by beta-glucosidase: Asp14428_00800, Asp14428_24200, Asp14428_30110; beta-glucosidase: Asp14428_21090, Asp14428_52590, bglB.
  Naringin => Naringenin 7-O-beta-D-glucoside. Naringin + H2O <=> Naringenin 7-O-beta-D-glucoside + beta-L-Rhamnose (R13064, EC 3.2.1.40). Catalysed by alpha-L-rhamnosidase: Asp14428_11180, Asp14428_65270, Asp14428_66770.
  Naringenin 7-O-beta-D-glucoside => Naringenin. Naringenin 7-O-beta-D-glucoside + H2O <=> Naringenin + beta-D-Glucose (R13081, EC 3.2.1.21). Catalysed by beta-glucosidase: Asp14428_00800, Asp14428_24200, Asp14428_30110; beta-glucosidase: Asp14428_21090, Asp14428_52590, bglB.
